1870984.4 (emmamglass/ProbioticsAndWomensHealth): Drug metabolism - other enzymes
Organism: Anaerococcus mediterraneensis
10 reactions and 11 genes.
The model file names no subsystems; reactions are grouped by the subsystem or pathway that their identifiers have in BiGG, VMH, KEGG or MetaCyc, so a group may be only a fragment of its pathway.
The model names genes by KEGG entries, such as acac:EYQ97_00725. These are probably homologs, not this organism's own genes.

- 5-Fluorodihydrouracil + H2O ⇌ 2-Fluoro-3-ureidopropionic acid + H+ in the cytosol. 5,6-dihydro-5-fluorouracil amidohydrolase (EC 3.5.2.2), encoded by acac:EYQ97_00725.
- 6-Methylmercaptopurine + PRPP ⇌ 6-Methylthioinosine-5'-monophosphate + PPi + H+ in the cytosol. 6-Methylthiopurine 5'-Monophosphate Ribonucleotide:Diphosphate Phospho-D-Ribosyltransferase (EC 2.4.2.8), encoded by fki:FK004_08565 or apr:Apre_0623.
- Mercaptopurine + PRPP ⇌ 6-Thioinosine 5'-monophosphate + PPi + H+ in the cytosol. 6-Thioinosine 5'-Monophosphate:Diphosphate Phospho-D-Ribosyltransferase (EC 2.4.2.8), encoded by fki:FK004_08565 or apr:Apre_0623.
- H2O + NAD + 6-Thioinosine 5'-monophosphate ⇌ 6-Thioxanthine 5'-monophosphate + NADH + H+ in the cytosol. 6-thioinosine 5'-monophosphate:NAD+ oxidoreductase (EC 1.1.1.205), encoded by apr:Apre_1106 or tta:Theth_0850.
- H2O + ATP + L-Glutamine + 6-Thioxanthine 5'-monophosphate ⇌ 6-Thioguanosine monophosphate + PPi + AMP + L-Glutamate + 3 H+ in the cytosol. 6-Thioxanthine 5'-Monophosphate:L-Glutamine Amido-Ligase (Amp-Forming) (EC 6.3.5.2), encoded by apr:Apre_0337.
- Thioguanine + PRPP ⇌ 6-Thioguanosine monophosphate + PPi + H+ in the cytosol. 6-Thioguanosine Monophosphate:Diphosphate Phospho-D-Ribosyltransferase (EC 2.4.2.8), encoded by fki:FK004_08565 or apr:Apre_0623.
- 5'-Deoxy-5-fluorocytidine + H2O + H+ ⇌ Doxifluridine + NH3 in the cytosol. 5'-deoxy-5-fluorocytidine aminohydrolase (EC 3.5.4.5), encoded by apr:Apre_0331 or fpr:FP2_09840.
- 5-FU + Ribose 1-phosphate → 5-Fluorouridine + Phosphate in the cytosol. 5-fluorouridine:phosphate alpha-D-ribosyltransferase (EC 2.4.2.3), encoded by fma:FMG_0391.
- 5-Fluorouridine + ATP ⇌ 5-Fluorouridine monophosphate + ADP + H+ in the cytosol. ATP:5-fluorouridine 5'-phosphotransferase (EC 2.7.1.48), encoded by apr:Apre_1281.
- Floxuridine + ATP ⇌ 5-Fluorodeoxyuridine monophosphate + ADP + H+ in the cytosol. ATP:5-fluorodeoxyuridine 5'-phosphotransferase (EC 2.7.1.21), encoded by apr:Apre_1047.

Genes: acac:EYQ97_00725, fki:FK004_08565, apr:Apre_0623, apr:Apre_0331, fpr:FP2_09840, apr:Apre_1106, tta:Theth_0850, apr:Apre_0337, apr:Apre_1281, fma:FMG_0391, apr:Apre_1047